Anaplerotic Reactions in an organism or community that the file does not name
Subsystem of SRR9206388.asm1 (Gibbons-Lab/2021_microbiome_course_data), a genome-scale metabolic model of an organism or community that the file does not name. It holds 4 reactions and 4 genes.
The model file names no subsystems; reactions are grouped by the subsystem or pathway that their identifiers have in BiGG, VMH, KEGG or MetaCyc, so a group may be only a fragment of its pathway.

1. Malic enzyme (NAD), EC 1.1.1.38, 1.1.1.39
   L-Malate + NAD+ => CO2 + NADH + Pyruvate  (cytosol)
   Genes: k141_609_157

2. Malic enzyme (NADP), EC 1.1.1.40
   L-Malate + NADP+ => CO2 + NADPH + Pyruvate  (cytosol)
   Genes: k141_609_157

3. Inorganic diphosphatase, EC 3.6.1.1
   H2O + Diphosphate => H+ + 2 Phosphate  (cytosol)
   Genes: k141_164_210 or k141_390_138

4. Phosphoenolpyruvate carboxykinase, EC 4.1.1.49
   ATP + Oxaloacetate => ADP + CO2 + Phosphoenolpyruvate  (cytosol)
   Genes: k141_287_77